Glycerophospholipid metabolism in Eggerthella sp. 51 9 & CAG:209 (metagenomic species pangenome msp_0800)
Subsystem of Gut microbiome atlas model msp_0800, a genome-scale metabolic model of Eggerthella sp. 51 9 & CAG:209 (metagenomic species pangenome msp_0800). It holds 14 reactions.
The model file names no subsystems; reactions are grouped by the subsystem or pathway that their identifiers have in BiGG, VMH, KEGG or MetaCyc, so a group may be only a fragment of its pathway.

1. sn-Glycerol-3-phosphate:NAD+ 2-oxidoreductase, EC 1.1.1.8, 1.1.1.94, 1.1.1.261
   NADH + H+ + Glycerone-phosphate => NAD + Glycerol-3-phosphate  (cytosol)

2. CTP:sn-glycerol-3-phosphate cytidylyltransferase, EC 2.7.7.39
   CTP + Glycerol-3-phosphate <=> PPi + CDPglycerol  (cytosol)

3. CDPdiacylglycerol:sn-glycerol-3-phosphate 3-phosphatidyltransferase, EC 2.7.8.5
   Glycerol-3-phosphate + CDP-diacylglycerol => CMP + Phosphatidylglycerophosphate  (cytosol)

4. Phosphatidylglycerophosphate phosphohydrolase, EC 3.1.3.27
   H2O + Phosphatidylglycerophosphate => Phosphate + H+ + Phosphatidylglycerol  (cytosol)

5. rxn06081, EC 2.7.8.-
   CDP-diacylglycerol + Phosphatidylglycerol => CMP + Cardiolipin  (cytosol)

6. sn-Glycero-3-phosphocholine glycerophosphohydrolase, EC 3.1.4.2, 3.1.4.46
   H2O + Glycerophosphocholine => Glycerol-3-phosphate + Choline  (cytosol)

7. sn-Glycero-3-phosphoethanolamine glycerophosphohydrolase, EC 3.1.4.2, 3.1.4.46
   H2O + Glycerophosphoethanolamine => Glycerol-3-phosphate + Aminoethanol  (cytosol)

8. Ethanolamine ammonia-lyase, EC 4.3.1.7
   Aminoethanol => NH3 + Acetaldehyde  (cytosol)

9. ATP:ethanolamine O-phosphotransferase, EC 2.7.1.82
   ATP + Aminoethanol => ADP + Phosphoethanolamine  (cytosol)

10. Ethanolamine-phosphate phospho-lyase (deaminating), EC 4.2.3.2
   H2O + Phosphoethanolamine => Phosphate + NH3 + H+ + Acetaldehyde  (cytosol)

11. CTP:choline-phosphate cytidylyltransferase, EC 2.7.7.15
   CTP + Phosphocholine <=> PPi + CDPcholine  (cytosol)

12. CTP:phosphatidate cytidyltransferase, EC 2.7.7.41
   CTP + 1,2-diacyl-sn-glycerol 3-phosphate <=> PPi + CDP-diacylglycerol  (cytosol)

13. Phsophatidyl-L-serine carboxy-lyase, EC 4.1.1.65
   H+ + ps_BS => CO2 + Phosphatidylethanolamine  (cytosol)

14. rxn06233, EC 1.1.1.101
   NADPH + H+ + Acylglycerone phosphate => NADP + 1-Acyl-sn-glycerol 3-phosphate  (cytosol)